RA10 (SystemsBioinformatics/pub-data): L-glutamate degradation V (via hydroxyglutarate)
Organism: Pseudomonas putida KT2440
5 reactions and 7 genes.

1. (S)-3-hydroxybutyryl-CoA dehydrogenase;hydroxybutyryl-coA dehydrogenase;(S)-3-hydroxybutanoyl-CoA dehydrogeanse (RXN-11662), EC 1.1.1.35
   NAD+ + (S)-3-hydroxybutanoyl-CoA ⇌ acetoacetyl-CoA + NADH + H+  (system)
   Genes: PP_3755

2. acetyl-CoA acetyltransferase;acetyl-CoA C-acetyltransferase;acetoacetyl-CoA beta-ketothiolase;acetoacetyl-CoA thiolase (ACETYL-COA-ACETYLTRANSFER-RXN), EC 2.3.1.9
   2 acetyl-CoA ⇌ acetoacetyl-CoA + CoA  (system)
   Genes: PP_2215 or PP_3754 or PP_4636

3. (S)-3-hydroxybutanoyl-CoA hydro-lyase (crotonoyl-CoA-forming);3-hydroxybutyryl-CoA dehydratase;crotonase;(S)-3-hydroxybutanoyl-CoA hydratase;crotonyl-CoA hydratase (RXN-11667), EC 4.2.1.150
   (S)-3-hydroxybutanoyl-CoA ⇌ crotonyl-CoA + H2O  (system)
   Genes: PP_3726

4. butyryl-CoA dehydrogenase;butanoyl-CoA dehydrogenase (BUTYRYL-COA-DEHYDROGENASE-RXN), EC 1.3.8.1
   crotonyl-CoA + ETF-Reduced → butanoyl-CoA + ETF-Oxidized + H+  (system)
   Genes: PP_3725
   Evidence: PMID 13130521, 13319294, 13130522, 7601336

5. 2-oxoglutarate reductase;2-oxoglutarate reductase ((R)-2-hydroxyglutarate-forming) (KETOGLUTREDUCT-RXN), EC 1.1.1.399
   NAD+ + (R)-2-hydroxyglutarate ⇌ 2-oxoglutarate + NADH + H+  (system)
   Genes: PP_5155